One subsystem of BiGGr 2067421_3, a genome-scale metabolic model of Escherichia coli O25:H4 (genome 2067421.3): 268 reactions and 8 genes (part 2 of 2).
The model file names no subsystems; reactions are grouped by the subsystem or pathway that their identifiers have in BiGG, VMH, KEGG or MetaCyc, so a group may be only a fragment of its pathway.

135. N-Acetyl-D-glucosamine transport via diffusion (extracellular to periplasm)
   N-acetyl-D-glucosamine [extracellular space] ⇌ N-acetyl-D-glucosamine [periplasm]
   Genes: MGNJPJKJ_03763 or MGNJPJKJ_02986 or MGNJPJKJ_02442 or MGNJPJKJ_01592

136. L-methionine transport via diffusion (extracellular to periplasm)
   L-methionine [extracellular space] ⇌ L-methionine [periplasm]
   Genes: MGNJPJKJ_03763 or MGNJPJKJ_02986 or MGNJPJKJ_02442 or MGNJPJKJ_01592

137. mannitol transport via diffusion (extracellular to periplasm)
   D-mannitol [extracellular space] ⇌ D-mannitol [periplasm]
   Genes: MGNJPJKJ_02442 or MGNJPJKJ_01592 or MGNJPJKJ_03763 or MGNJPJKJ_02986

138. glucose 6-phosphate transport via diffusion (extracellular to periplasm)
   D-glucopyranose 6-phosphate(2-) [extracellular space] ⇌ D-glucopyranose 6-phosphate(2-) [periplasm]
   Genes: MGNJPJKJ_03763 or MGNJPJKJ_02986 or MGNJPJKJ_02442 or MGNJPJKJ_01592

139. sodium transport via diffusion (extracellular to periplasm)
   sodium(1+) [extracellular space] ⇌ sodium(1+) [periplasm]
   Genes: MGNJPJKJ_03763 or MGNJPJKJ_02986 or MGNJPJKJ_02442 or MGNJPJKJ_01592

140. molybdate transport via diffusion (extracellular to periplasm)
   molybdate [extracellular space] ⇌ molybdate [periplasm]
   Genes: MGNJPJKJ_03763 or MGNJPJKJ_02986 or MGNJPJKJ_02442 or MGNJPJKJ_01592

141. nickel transport via diffusion (extracellular to periplasm)
   nickel(2+) [extracellular space] ⇌ nickel(2+) [periplasm]
   Genes: MGNJPJKJ_03763 or MGNJPJKJ_02986 or MGNJPJKJ_02442 or MGNJPJKJ_01592

142. Nicotinic acid transport via diffusion (extracellular to periplasm)
   nicotinate [extracellular space] ⇌ nicotinate [periplasm]
   Genes: MGNJPJKJ_03763 or MGNJPJKJ_02986 or MGNJPJKJ_02442 or MGNJPJKJ_01592

143. ammonia transport via diffusion (extracellular to periplasm)
   ammonium [extracellular space] ⇌ ammonium [periplasm]
   Genes: MGNJPJKJ_02442 or MGNJPJKJ_01592 or MGNJPJKJ_03763 or MGNJPJKJ_02986

144. hydrogen peroxide transport via diffusion (external)
   hydrogen peroxide [extracellular space] ⇌ hydrogen peroxide [periplasm]
   Genes: MGNJPJKJ_03763 or MGNJPJKJ_02986 or MGNJPJKJ_02442 or MGNJPJKJ_01592

145. adenine transport via diffusion (extracellular to periplasm)
   adenine [extracellular space] ⇌ adenine [periplasm]
   Genes: MGNJPJKJ_03763 or MGNJPJKJ_02986 or MGNJPJKJ_02442 or MGNJPJKJ_01592

146. arsenite transport via diffusion (extracellular to periplasm)
   arsenite(3-) [extracellular space] ⇌ arsenite(3-) [periplasm]
   Genes: MGNJPJKJ_03763 or MGNJPJKJ_02986 or MGNJPJKJ_02442 or MGNJPJKJ_01592

147. agmatine transport via diffusion (extracellular to periplasm)
   agmatinium(2+) [extracellular space] ⇌ agmatinium(2+) [periplasm]
   Genes: MGNJPJKJ_03763 or MGNJPJKJ_02986 or MGNJPJKJ_02442 or MGNJPJKJ_01592

148. L-alanine transport via diffusion (extracellular to periplasm)
   L-alanine [extracellular space] ⇌ L-alanine [periplasm]
   Genes: MGNJPJKJ_03763 or MGNJPJKJ_02442 or MGNJPJKJ_01592 or MGNJPJKJ_02986

149. beta-alanine transport via diffusion (extracellular to periplasm)
   beta-alanine [extracellular space] ⇌ beta-alanine [periplasm]
   Genes: MGNJPJKJ_03763 or MGNJPJKJ_02986 or MGNJPJKJ_02442 or MGNJPJKJ_01592

150. D-Alanine transport via diffusion (extracellular to periplasm)
   D-alanine [extracellular space] ⇌ D-alanine [periplasm]
   Genes: MGNJPJKJ_03763 or MGNJPJKJ_02986 or MGNJPJKJ_02442 or MGNJPJKJ_01592

151. 2-O-alpha-mannosyl-D-glycerate transport via diffusion (extracellular to periplasm)
   2-(alpha-D-mannosyl)-D-glycerate [extracellular space] ⇌ 2-(alpha-D-mannosyl)-D-glycerate [periplasm]
   Genes: MGNJPJKJ_03763 or MGNJPJKJ_02986 or MGNJPJKJ_02442 or MGNJPJKJ_01592

152. AMP transport via diffusion (extracellular to periplasm)
   adenosine 5'-monophosphate(2-) [extracellular space] ⇌ adenosine 5'-monophosphate(2-) [periplasm]
   Genes: MGNJPJKJ_01592 or MGNJPJKJ_03763 or MGNJPJKJ_02986 or MGNJPJKJ_02442

153. D-fructuronate transport via diffusion (extracellular)
   D-fructofuranuronate [extracellular space] ⇌ D-fructofuranuronate [periplasm]
   Genes: MGNJPJKJ_03763 or MGNJPJKJ_02986 or MGNJPJKJ_02442 or MGNJPJKJ_01592

154. L-arabinose transport via diffusion (extracellular to periplasm)
   aldehydo-L-arabinose [extracellular space] ⇌ aldehydo-L-arabinose [periplasm]
   Genes: MGNJPJKJ_03763 or MGNJPJKJ_02986 or MGNJPJKJ_02442 or MGNJPJKJ_01592

155. L-arginine transport via diffusion (extracellular to periplasm)
   L-argininium(1+) [extracellular space] ⇌ L-argininium(1+) [periplasm]
   Genes: MGNJPJKJ_03763 or MGNJPJKJ_02986 or MGNJPJKJ_02442 or MGNJPJKJ_01592

156. L-ascorbate transport via diffusion (extracellular to periplasm)
   L-ascorbic acid [extracellular space] ⇌ L-ascorbic acid [periplasm]
   Genes: MGNJPJKJ_03763 or MGNJPJKJ_02986 or MGNJPJKJ_02442 or MGNJPJKJ_01592

157. D-glycerate transport via diffusion (extracellular to periplasm)
   D-glycerate [extracellular space] ⇌ D-glycerate [periplasm]
   Genes: MGNJPJKJ_03763 or MGNJPJKJ_02986 or MGNJPJKJ_02442 or MGNJPJKJ_01592

158. Butyrate transport via diffusion (extracellular to periplasm)
   butyrate [extracellular space] ⇌ butyrate [periplasm]
   Genes: MGNJPJKJ_03763 or MGNJPJKJ_02986 or MGNJPJKJ_02442 or MGNJPJKJ_01592

159. choline transport via diffusion (extracellular to periplasm)
   choline [extracellular space] ⇌ choline [periplasm]
   Genes: MGNJPJKJ_03763 or MGNJPJKJ_02986 or MGNJPJKJ_02442 or MGNJPJKJ_01592

160. S-methyl-L-methionine transport via diffusion (extracellular to periplasm)
   S-methyl-L-methionine [extracellular space] ⇌ S-methyl-L-methionine [periplasm]
   Genes: MGNJPJKJ_03763 or MGNJPJKJ_02986 or MGNJPJKJ_02442 or MGNJPJKJ_01592

161. iron (III) transport via diffusion (extracellular to periplasm)
   iron(3+) [extracellular space] ⇌ iron(3+) [periplasm]
   Genes: MGNJPJKJ_03763 or MGNJPJKJ_02986 or MGNJPJKJ_02442 or MGNJPJKJ_01592

162. magnesium (Mg+2) transport via diffusion (extracellular to periplasm)
   magnesium(2+) [extracellular space] ⇌ magnesium(2+) [periplasm]
   Genes: MGNJPJKJ_03763 or MGNJPJKJ_02986 or MGNJPJKJ_02442 or MGNJPJKJ_01592

163. zinc (Zn+2) transport via diffusion (extracellular to periplasm)
   zinc(2+) [extracellular space] ⇌ zinc(2+) [periplasm]
   Genes: MGNJPJKJ_03763 or MGNJPJKJ_02986 or MGNJPJKJ_02442 or MGNJPJKJ_01592

164. cadmium (Cd+2) transport via diffusion (extracellular to periplasm)
   cadmium(2+) [extracellular space] ⇌ cadmium(2+) [periplasm]
   Genes: MGNJPJKJ_03763 or MGNJPJKJ_02986 or MGNJPJKJ_02442 or MGNJPJKJ_01592

165. CO2 transport via diffusion (extracellular to periplasm)
   carbon dioxide [extracellular space] ⇌ carbon dioxide [periplasm]
   Genes: MGNJPJKJ_03763 or MGNJPJKJ_02986 or MGNJPJKJ_02442 or MGNJPJKJ_01592

166. L-carnitine transport via diffusion (extracellular to periplasm)
   (R)-carnitine [extracellular space] ⇌ (R)-carnitine [periplasm]
   Genes: MGNJPJKJ_03763 or MGNJPJKJ_02986 or MGNJPJKJ_02442 or MGNJPJKJ_01592

167. cobalt (Co+2) transport via diffusion (extracellular to periplasm)
   cobalt(2+) [extracellular space] ⇌ cobalt(2+) [periplasm]
   Genes: MGNJPJKJ_03763 or MGNJPJKJ_02986 or MGNJPJKJ_02442 or MGNJPJKJ_01592

168. deoxyinosine transport via diffusion (extracellular to periplasm)
   2'-deoxyinosine [extracellular space] ⇌ 2'-deoxyinosine [periplasm]
   Genes: MGNJPJKJ_03763 or MGNJPJKJ_02986 or MGNJPJKJ_02442 or MGNJPJKJ_01592

169. dIMP transport via diffusion (extracellular to periplasm)
   2'-deoxyinosine 5'-phosphate(2-) [extracellular space] ⇌ 2'-deoxyinosine 5'-phosphate(2-) [periplasm]
   Genes: MGNJPJKJ_03763 or MGNJPJKJ_02986 or MGNJPJKJ_02442 or MGNJPJKJ_01592

170. Dimethyl sulfide transport via diffusion (extracellular to periplasm)
   dimethyl sulfide [extracellular space] ⇌ dimethyl sulfide [periplasm]
   Genes: MGNJPJKJ_03763 or MGNJPJKJ_02986 or MGNJPJKJ_02442 or MGNJPJKJ_01592

171. cytosine transport via diffusion (extracellular to periplasm)
   cytosine [extracellular space] ⇌ cytosine [periplasm]
   Genes: MGNJPJKJ_03763 or MGNJPJKJ_02986 or MGNJPJKJ_02442 or MGNJPJKJ_01592

172. Cyanate transport via diffusion (extracellular to periplasm)
   cyanate [extracellular space] ⇌ cyanate [periplasm]
   Genes: MGNJPJKJ_01592 or MGNJPJKJ_03763 or MGNJPJKJ_02986 or MGNJPJKJ_02442

173. mercury (Hg+2) transport via diffusion (extracellular to periplasm)
   mercury(2+) [extracellular space] ⇌ mercury(2+) [periplasm]
   Genes: MGNJPJKJ_03763 or MGNJPJKJ_02986 or MGNJPJKJ_02442 or MGNJPJKJ_01592

174. xanthosine transport via diffusion (extracellular to periplasm)
   xanthosine [extracellular space] ⇌ xanthosine [periplasm]
   Genes: MGNJPJKJ_03763 or MGNJPJKJ_02986 or MGNJPJKJ_02442 or MGNJPJKJ_01592

175. L-cysteine transport via diffusion (extracellular to periplasm)
   L-cysteine zwitterion [extracellular space] ⇌ L-cysteine zwitterion [periplasm]
   Genes: MGNJPJKJ_03763 or MGNJPJKJ_02986 or MGNJPJKJ_02442 or MGNJPJKJ_01592

176. cytidine transport via diffusion (extracellular to periplasm)
   cytidine [extracellular space] ⇌ cytidine [periplasm]
   Genes: MGNJPJKJ_03763 or MGNJPJKJ_02986 or MGNJPJKJ_02442 or MGNJPJKJ_01592

177. Dihydroxyacetone transport via diffusion (extracellular to periplasm)
   dihydroxyacetone [extracellular space] ⇌ dihydroxyacetone [periplasm]
   Genes: MGNJPJKJ_03763 or MGNJPJKJ_02986 or MGNJPJKJ_02442 or MGNJPJKJ_01592

178. ethanol transport via diffusion (extracellular to periplasm)
   ethanol [extracellular space] ⇌ ethanol [periplasm]
   Genes: MGNJPJKJ_03763 or MGNJPJKJ_02986 or MGNJPJKJ_02442 or MGNJPJKJ_01592

179. Decanoate transport via diffusion (extracellular to periplasm)
   decanoate [extracellular space] ⇌ decanoate [periplasm]
   Genes: MGNJPJKJ_03763 or MGNJPJKJ_02986 or MGNJPJKJ_02442 or MGNJPJKJ_01592

180. acetoacetate transport via diffusion (extracellular to periplasm)
   acetoacetate [extracellular space] ⇌ acetoacetate [periplasm]
   Genes: MGNJPJKJ_03763 or MGNJPJKJ_02986 or MGNJPJKJ_02442 or MGNJPJKJ_01592

181. deoxyguanosine transport via diffusion (extracellular to periplasm)
   2'-deoxyguanosine [extracellular space] ⇌ 2'-deoxyguanosine [periplasm]
   Genes: MGNJPJKJ_03763 or MGNJPJKJ_02986 or MGNJPJKJ_02442 or MGNJPJKJ_01592

182. h2s transport via diffusion (extracellular to periplasm)
   hydrogen sulfide [extracellular space] ⇌ hydrogen sulfide [periplasm]
   Genes: MGNJPJKJ_02442 or MGNJPJKJ_01592 or MGNJPJKJ_03763 or MGNJPJKJ_02986

183. tyramine transport via diffusion (extracellular to periplasm)
   tyraminium [extracellular space] ⇌ tyraminium [periplasm]
   Genes: MGNJPJKJ_03763 or MGNJPJKJ_02986 or MGNJPJKJ_02442 or MGNJPJKJ_01592

184. CMP transport via diffusion (extracellular to periplasm)
   cytidine 5'-monophosphate(2-) [extracellular space] ⇌ cytidine 5'-monophosphate(2-) [periplasm]
   Genes: MGNJPJKJ_03763 or MGNJPJKJ_02986 or MGNJPJKJ_02442 or MGNJPJKJ_01592

185. dUMP transport via diffusion (extracellular to periplasm)
   dUMP(2-) [extracellular space] ⇌ dUMP(2-) [periplasm]
   Genes: MGNJPJKJ_03763 or MGNJPJKJ_02986 or MGNJPJKJ_02442 or MGNJPJKJ_01592

186. XMP transport via diffusion (extracellular to periplasm)
   5'-xanthylate(2-) [extracellular space] ⇌ 5'-xanthylate(2-) [periplasm]
   Genes: MGNJPJKJ_03763 or MGNJPJKJ_02986 or MGNJPJKJ_02442 or MGNJPJKJ_01592

187. formaldehyde transport via diffusion (extracellular to periplasm)
   formaldehyde [extracellular space] ⇌ formaldehyde [periplasm]
   Genes: MGNJPJKJ_03763 or MGNJPJKJ_02986 or MGNJPJKJ_02442 or MGNJPJKJ_01592

188. copper (Cu+2) transport via diffusion (extracellular to periplasm)
   copper(2+) [extracellular space] ⇌ copper(2+) [periplasm]
   Genes: MGNJPJKJ_02442 or MGNJPJKJ_01592 or MGNJPJKJ_03763 or MGNJPJKJ_02986

189. chloride (Cl-1) transport via diffusion (extracellular to periplasm)
   chloride [extracellular space] ⇌ chloride [periplasm]
   Genes: MGNJPJKJ_03763 or MGNJPJKJ_02986 or MGNJPJKJ_02442 or MGNJPJKJ_01592

190. D-cysteine transport via diffusion (extracellular to periplasm)
   D-cysteine zwitterion [extracellular space] ⇌ D-cysteine zwitterion [periplasm]
   Genes: MGNJPJKJ_03763 or MGNJPJKJ_02986 or MGNJPJKJ_02442 or MGNJPJKJ_01592

191. GMP transport via diffusion (extracellular to periplasm)
   guanosine 5'-monophosphate(2-) [extracellular space] ⇌ guanosine 5'-monophosphate(2-) [periplasm]
   Genes: MGNJPJKJ_01592 or MGNJPJKJ_03763 or MGNJPJKJ_02986 or MGNJPJKJ_02442

192. IMP transport via diffusion (extracellular to periplasm)
   IMP(2-) [extracellular space] ⇌ IMP(2-) [periplasm]
   Genes: MGNJPJKJ_03763 or MGNJPJKJ_02986 or MGNJPJKJ_02442 or MGNJPJKJ_01592

193. glycero-3-phospho-1-inositol transport via diffusion (extracellular to periplasm)
   1-(sn-glycero-3-O-phosphonato)-1D-myo-inositol [extracellular space] ⇌ 1-(sn-glycero-3-O-phosphonato)-1D-myo-inositol [periplasm]
   Genes: MGNJPJKJ_03763 or MGNJPJKJ_02986 or MGNJPJKJ_02442 or MGNJPJKJ_01592

194. glycerophoglycerol transport via diffusion (extracellular to periplasm)
   sn-glycero-3-phosphoglycerol(1-) [extracellular space] ⇌ sn-glycero-3-phosphoglycerol(1-) [periplasm]
   Genes: MGNJPJKJ_03763 or MGNJPJKJ_02986 or MGNJPJKJ_02442 or MGNJPJKJ_01592

195. glycero-3-phosphoethanolamine transport via diffusion (extracellular to periplasm)
   glycerophosphatidylethanolamine [extracellular space] ⇌ glycerophosphatidylethanolamine [periplasm]
   Genes: MGNJPJKJ_02986 or MGNJPJKJ_02442 or MGNJPJKJ_01592 or MGNJPJKJ_03763

196. glycero-3-phosphocholine transport via diffusion (extracellular to periplasm)
   choline alfoscerate [extracellular space] ⇌ choline alfoscerate [periplasm]
   Genes: MGNJPJKJ_03763 or MGNJPJKJ_02986 or MGNJPJKJ_02442 or MGNJPJKJ_01592

197. UMP transport via diffusion (extracellular to periplasm)
   uridine 5'-monophosphate(2-) [extracellular space] ⇌ uridine 5'-monophosphate(2-) [periplasm]
   Genes: MGNJPJKJ_02986 or MGNJPJKJ_02442 or MGNJPJKJ_01592 or MGNJPJKJ_03763

198. D-glucose 1-phosphate transport via diffusion
   D-glucopyranose 1-phosphate(2-) [extracellular space] ⇌ D-glucopyranose 1-phosphate(2-) [periplasm]
   Genes: MGNJPJKJ_03763 or MGNJPJKJ_02986 or MGNJPJKJ_02442 or MGNJPJKJ_01592

199. shikimate transport via diffusion (extracellular to periplasm)
   shikimate [extracellular space] ⇌ shikimate [periplasm]
   Genes: MGNJPJKJ_03763 or MGNJPJKJ_02986 or MGNJPJKJ_02442 or MGNJPJKJ_01592

200. Manganese (Mn+2) transport via diffusion (extracellular to periplasm)
   manganese(2+) [extracellular space] ⇌ manganese(2+) [periplasm]
   Genes: MGNJPJKJ_03763 or MGNJPJKJ_02986 or MGNJPJKJ_02442 or MGNJPJKJ_01592

201. D-galactose 1-phosphate transport via diffusion (extracellular to periplasm)
   alpha-D-galactose 1-phosphate(2-) [extracellular space] ⇌ alpha-D-galactose 1-phosphate(2-) [periplasm]
   Genes: MGNJPJKJ_03763 or MGNJPJKJ_02986 or MGNJPJKJ_02442 or MGNJPJKJ_01592

202. superoxide anion transport via diffusion (extracellular to periplasm)
   superoxide [extracellular space] ⇌ superoxide [periplasm]
   Genes: MGNJPJKJ_02442 or MGNJPJKJ_01592 or MGNJPJKJ_03763 or MGNJPJKJ_02986

203. L-homoserine transport via diffusion (extracellular to periplasm)
   L-homoserine [extracellular space] ⇌ L-homoserine [periplasm]
   Genes: MGNJPJKJ_03763 or MGNJPJKJ_02986 or MGNJPJKJ_02442 or MGNJPJKJ_01592

204. SO2 transport via diffusion (extracellular to periplasm)
   sulfur dioxide [extracellular space] ⇌ sulfur dioxide [periplasm]
   Genes: MGNJPJKJ_03763 or MGNJPJKJ_02986 or MGNJPJKJ_02442 or MGNJPJKJ_01592

205. dAMP transport via diffusion (extracellular to periplasm)
   2'-deoxyadenosine 5'-monophosphate(2-) [extracellular space] ⇌ 2'-deoxyadenosine 5'-monophosphate(2-) [periplasm]
   Genes: MGNJPJKJ_03763 or MGNJPJKJ_02986 or MGNJPJKJ_02442 or MGNJPJKJ_01592

206. dCMP transport via diffusion (extracellular to periplasm)
   2'-deoxycytosine 5'-monophosphate(2-) [extracellular space] ⇌ 2'-deoxycytosine 5'-monophosphate(2-) [periplasm]
   Genes: MGNJPJKJ_03763 or MGNJPJKJ_02986 or MGNJPJKJ_02442 or MGNJPJKJ_01592

207. dGMP transport via diffusion (extracellular to periplasm)
   2'-deoxyguanosine 5'-monophosphate(2-) [extracellular space] ⇌ 2'-deoxyguanosine 5'-monophosphate(2-) [periplasm]
   Genes: MGNJPJKJ_03763 or MGNJPJKJ_02986 or MGNJPJKJ_02442 or MGNJPJKJ_01592

208. dTMP transport via diffusion (extracellular to periplasm)
   dTMP(2-) [extracellular space] ⇌ dTMP(2-) [periplasm]
   Genes: MGNJPJKJ_03763 or MGNJPJKJ_02986 or MGNJPJKJ_02442 or MGNJPJKJ_01592

209. O-Acetyl-L-serine transport via diffusion (extracellular to periplasm)
   O-acetyl-L-serine [extracellular space] ⇌ O-acetyl-L-serine [periplasm]
   Genes: MGNJPJKJ_02442 or MGNJPJKJ_01592 or MGNJPJKJ_03763 or MGNJPJKJ_02986

210. D-alanyl-D-alanine (DalaDala) transport via diffusion (extracellular to periplasm)
   D-alanyl-D-alanine zwitterion [extracellular space] ⇌ D-alanyl-D-alanine zwitterion [periplasm]
   Genes: MGNJPJKJ_03763 or MGNJPJKJ_02986 or MGNJPJKJ_02442 or MGNJPJKJ_01592

211. Malate transport via diffusion (extracellular to periplasm)
   (S)-malate(2-) [extracellular space] ⇌ (S)-malate(2-) [periplasm]
   Genes: MGNJPJKJ_03763 or MGNJPJKJ_02986 or MGNJPJKJ_02442 or MGNJPJKJ_01592

212. nitrate transport via diffusion (extracellular to periplasm)
   nitrate [extracellular space] ⇌ nitrate [periplasm]
   Genes: MGNJPJKJ_02442 or MGNJPJKJ_03763 or MGNJPJKJ_02986 or MGNJPJKJ_01592

213. ribose transport via diffusion (extracellular to periplasm)
   D-ribofuranose [extracellular space] ⇌ D-ribofuranose [periplasm]
   Genes: MGNJPJKJ_03763 or MGNJPJKJ_02986 or MGNJPJKJ_02442 or MGNJPJKJ_01592

214. Thiamine transport via diffusion (extracellular to periplasm)
   thiamine(1+) [extracellular space] ⇌ thiamine(1+) [periplasm]
   Genes: MGNJPJKJ_03763 or MGNJPJKJ_02986 or MGNJPJKJ_02442 or MGNJPJKJ_01592

215. L-xylulose transport via diffusion (extracellular to periplasm)
   L-xylulose [extracellular space] ⇌ L-xylulose [periplasm]
   Genes: MGNJPJKJ_03763 or MGNJPJKJ_02986 or MGNJPJKJ_02442 or MGNJPJKJ_01592

216. Allose transport via diffusion (extracellular to periplasm)
   aldehydo-D-allose [extracellular space] ⇌ aldehydo-D-allose [periplasm]
   Genes: MGNJPJKJ_02986 or MGNJPJKJ_03763 or MGNJPJKJ_02442 or MGNJPJKJ_01592

217. dihydroxyphenylacetaldehyde transport via diffusion (extracellular to periplasm)
   3,4-dihydroxyphenylacetaldehyde [extracellular space] ⇌ 3,4-dihydroxyphenylacetaldehyde [periplasm]
   Genes: MGNJPJKJ_03763 or MGNJPJKJ_02986 or MGNJPJKJ_02442 or MGNJPJKJ_01592

218. L-proline transport via diffusion (extracellular to periplasm)
   L-proline [extracellular space] ⇌ L-proline [periplasm]
   Genes: MGNJPJKJ_02442 or MGNJPJKJ_01592 or MGNJPJKJ_03763 or MGNJPJKJ_02986

219. guanosine transport via diffusion (extracellular to periplasm)
   guanosine [extracellular space] ⇌ guanosine [periplasm]
   Genes: MGNJPJKJ_03763 or MGNJPJKJ_02986 or MGNJPJKJ_02442 or MGNJPJKJ_01592

220. D-sorbitol transport via diffusion (extracellular to periplasm)
   D-glucitol [extracellular space] ⇌ D-glucitol [periplasm]
   Genes: MGNJPJKJ_03763 or MGNJPJKJ_02986 or MGNJPJKJ_02442 or MGNJPJKJ_01592

221. formate transport via diffusion (extracellular to periplasm)
   formate [extracellular space] ⇌ formate [periplasm]
   Genes: MGNJPJKJ_03763 or MGNJPJKJ_02986 or MGNJPJKJ_02442 or MGNJPJKJ_01592

222. alpha-ketoglutarate transport via diffusion (extracellular to periplasm)
   2-oxoglutarate(2-) [extracellular space] ⇌ 2-oxoglutarate(2-) [periplasm]
   Genes: MGNJPJKJ_03763 or MGNJPJKJ_02986 or MGNJPJKJ_02442 or MGNJPJKJ_01592

223. allantoin transport via diffusion (extracellular to periplasm)
   1-(5-hydroxy-2-oxo-2,3-dihydroimidazol-4-yl)urea [extracellular space] ⇌ 1-(5-hydroxy-2-oxo-2,3-dihydroimidazol-4-yl)urea [periplasm]
   Genes: MGNJPJKJ_03763 or MGNJPJKJ_02986 or MGNJPJKJ_02442 or MGNJPJKJ_01592

224. L-asparagine transport via diffusion (extracellular to periplasm)
   L-asparagine [extracellular space] ⇌ L-asparagine [periplasm]
   Genes: MGNJPJKJ_03763 or MGNJPJKJ_02986 or MGNJPJKJ_02442 or MGNJPJKJ_01592

225. propanal transport via diffusion (extracellular to periplasm)
   propanal [extracellular space] ⇌ propanal [periplasm]
   Genes: MGNJPJKJ_03763 or MGNJPJKJ_02986 or MGNJPJKJ_02442 or MGNJPJKJ_01592

226. calcium (Ca+2) transport via diffusion (extracellular to periplasm), EC 3.6.3.8
   calcium(2+) [extracellular space] ⇌ calcium(2+) [periplasm]
   Genes: MGNJPJKJ_03763 or MGNJPJKJ_02986 or MGNJPJKJ_02442 or MGNJPJKJ_01592

227. copper (Cu+1) transport via diffusion (extracellular to periplasm)
   copper(1+) [extracellular space] ⇌ copper(1+) [periplasm]
   Genes: MGNJPJKJ_03763 or MGNJPJKJ_02986 or MGNJPJKJ_02442 or MGNJPJKJ_01592

228. (R)-Propane-1,2-diol transport via diffusion (extracellular to periplasm)
   (R)-propane-1,2-diol [extracellular space] ⇌ (R)-propane-1,2-diol [periplasm]
   Genes: MGNJPJKJ_03763 or MGNJPJKJ_02986 or MGNJPJKJ_02442 or MGNJPJKJ_01592

229. L-Prolinylglycine transport via diffusion (extracellular to periplasm)
   L-prolinylglycine zwitterion [extracellular space] ⇌ L-prolinylglycine zwitterion [periplasm]
   Genes: MGNJPJKJ_03763 or MGNJPJKJ_02986 or MGNJPJKJ_02442 or MGNJPJKJ_01592

230. fructose 6-phosphate transport via diffusion (extracellular to periplasm)
   beta-D-fructofuranose 6-phosphate(2-) [extracellular space] ⇌ beta-D-fructofuranose 6-phosphate(2-) [periplasm]
   Genes: MGNJPJKJ_03763 or MGNJPJKJ_02986 or MGNJPJKJ_02442 or MGNJPJKJ_01592

231. D-glucosamine 6-phosphate transport via diffusion (extracellular to periplasm)
   alpha-D-glucosamine 6-phosphate(1-) [extracellular space] ⇌ alpha-D-glucosamine 6-phosphate(1-) [periplasm]
   Genes: MGNJPJKJ_03763 or MGNJPJKJ_02986 or MGNJPJKJ_02442 or MGNJPJKJ_01592

232. L-Cysteinylglycine transport via diffusion (extracellular to periplasm)
   L-cysteinylglycine zwitterion [extracellular space] ⇌ L-cysteinylglycine zwitterion [periplasm]
   Genes: MGNJPJKJ_03763 or MGNJPJKJ_02986 or MGNJPJKJ_02442 or MGNJPJKJ_01592

233. glutathione (ox) transport via diffusion (extracellular to periplasm)
   glutathione disulfide(2-) [extracellular space] ⇌ glutathione disulfide(2-) [periplasm]
   Genes: MGNJPJKJ_03763 or MGNJPJKJ_02986 or MGNJPJKJ_02442 or MGNJPJKJ_01592

234. glutathione transport via diffusion (extracellular to periplasm)
   glutathionate(1-) [extracellular space] ⇌ glutathionate(1-) [periplasm]
   Genes: MGNJPJKJ_03763 or MGNJPJKJ_02986 or MGNJPJKJ_02442 or MGNJPJKJ_01592

235. L-galactonate transport via diffusion (extracellular to periplasm)
   L-galactonate [extracellular space] ⇌ L-galactonate [periplasm]
   Genes: MGNJPJKJ_01592 or MGNJPJKJ_02442 or MGNJPJKJ_02986 or MGNJPJKJ_03763

236. D-Malate transport via diffusion (extracellular to periplasm)
   (R)-malate(2-) [extracellular space] ⇌ (R)-malate(2-) [periplasm]
   Genes: MGNJPJKJ_02442 or MGNJPJKJ_01592 or MGNJPJKJ_03763 or MGNJPJKJ_02986

237. Orotate transport via diffusion (extracellular to periplasm)
   orotate [extracellular space] ⇌ orotate [periplasm]
   Genes: MGNJPJKJ_02442 or MGNJPJKJ_02986 or MGNJPJKJ_01592 or MGNJPJKJ_03763

238. 5-Dehydro-D-gluconate transport via diffusion (extracellular to periplasm)
   5-dehydro-D-gluconate [extracellular space] ⇌ 5-dehydro-D-gluconate [periplasm]
   Genes: MGNJPJKJ_02442 or MGNJPJKJ_03763 or MGNJPJKJ_02986 or MGNJPJKJ_01592

239. tungstate transport via diffusion (extracellular to periplasm)
   tungstate [extracellular space] ⇌ tungstate [periplasm]
   Genes: MGNJPJKJ_02986 or MGNJPJKJ_01592 or MGNJPJKJ_02442 or MGNJPJKJ_03763

240. 5-Methylthio-D-ribose transport via proton diffusion (extracellular to periplasm)
   S-methyl-5-thio-D-ribofuranose [extracellular space] ⇌ S-methyl-5-thio-D-ribofuranose [periplasm]
   Genes: MGNJPJKJ_02442 or MGNJPJKJ_02986 or MGNJPJKJ_01592 or MGNJPJKJ_03763

241. propionate transport via diffusion
   propionate [extracellular space] ⇌ propionate [periplasm]
   Genes: MGNJPJKJ_03763 or MGNJPJKJ_02442 or MGNJPJKJ_02986 or MGNJPJKJ_01592

242. psicoselysine transporter via diffusion (extracellular)
   psicosyllysine(1+) [extracellular space] ⇌ psicosyllysine(1+) [periplasm]
   Genes: MGNJPJKJ_02986 or MGNJPJKJ_01592 or MGNJPJKJ_02442 or MGNJPJKJ_03763

243. thymine transport via diffusion (extracellular to periplasm)
   thymine [extracellular space] ⇌ thymine [periplasm]
   Genes: MGNJPJKJ_03763 or MGNJPJKJ_02442 or MGNJPJKJ_01592 or MGNJPJKJ_02986

244. L-alanyl-D-glutamate transport via diffusion (extracellular to periplasm)
   L-alanyl-D-glutamate(1-) [extracellular space] ⇌ L-alanyl-D-glutamate(1-) [periplasm]
   Genes: MGNJPJKJ_01592 or MGNJPJKJ_02442 or MGNJPJKJ_03763 or MGNJPJKJ_02986

245. 3-hydroxypropionate transport via diffusion (extracellular to periplasm)
   3-hydroxypropionate [extracellular space] ⇌ 3-hydroxypropionate [periplasm]
   Genes: MGNJPJKJ_02442 or MGNJPJKJ_02986 or MGNJPJKJ_01592 or MGNJPJKJ_03763

246. Minocycline transport via diffusion (extracellular to periplasm)
   minocycline zwitterion [extracellular space] ⇌ minocycline zwitterion [periplasm]
   Genes: MGNJPJKJ_02442 or MGNJPJKJ_03763 or MGNJPJKJ_02986 or MGNJPJKJ_01592

247. Doxorubicin transport via diffusion (extracellular to periplasm)
   doxorubicin [extracellular space] ⇌ doxorubicin [periplasm]
   Genes: MGNJPJKJ_02986 or MGNJPJKJ_01592 or MGNJPJKJ_02442 or MGNJPJKJ_03763

248. selenate transport via diffusion (extracellular to periplasm)
   selenate [extracellular space] ⇌ selenate [periplasm]
   Genes: MGNJPJKJ_02442 or MGNJPJKJ_02986 or MGNJPJKJ_01592 or MGNJPJKJ_03763

249. Methanol transport via diffusion (extracellular to periplasm)
   methanol [extracellular space] ⇌ methanol [periplasm]
   Genes: MGNJPJKJ_02986 or MGNJPJKJ_02442 or MGNJPJKJ_01592 or MGNJPJKJ_03763

250. Tetracycline transport via diffusion (extracellular to periplasm)
   tetracycline zwitterion [extracellular space] ⇌ tetracycline zwitterion [periplasm]
   Genes: MGNJPJKJ_02986 or MGNJPJKJ_03763 or MGNJPJKJ_02442 or MGNJPJKJ_01592

251. Chloramphenicol transport via diffusion (extracellular to periplasm)
   chloramphenicol [extracellular space] ⇌ chloramphenicol [periplasm]
   Genes: MGNJPJKJ_01592 or MGNJPJKJ_02986 or MGNJPJKJ_02442 or MGNJPJKJ_03763

252. L-alanyl-L-glutamate transport via diffusion (extracellular to periplasm)
   L-alanyl-L-glutamate(1-) [extracellular space] ⇌ L-alanyl-L-glutamate(1-) [periplasm]
   Genes: MGNJPJKJ_02442 or MGNJPJKJ_03763 or MGNJPJKJ_02986 or MGNJPJKJ_01592

253. selenite transport via diffusion (extracellular to periplasm)
   selenite(2-) [extracellular space] ⇌ selenite(2-) [periplasm]
   Genes: MGNJPJKJ_02442 or MGNJPJKJ_02986 or MGNJPJKJ_01592 or MGNJPJKJ_03763

254. D-tartrate transport via diffusion (extracellular to periplasm)
   D-tartrate(2-) [extracellular space] ⇌ D-tartrate(2-) [periplasm]
   Genes: MGNJPJKJ_02442 or MGNJPJKJ_01592 or MGNJPJKJ_03763 or MGNJPJKJ_02986

255. Biotin transport via diffusion (extracellular to periplasm)
   biotinate [extracellular space] ⇌ biotinate [periplasm]
   Genes: MGNJPJKJ_01592 or MGNJPJKJ_02442 or MGNJPJKJ_03763 or MGNJPJKJ_02986

256. arbutin transport via diffusion (extracellular to periplasm)
   hydroquinone O-beta-D-glucopyranoside [extracellular space] → hydroquinone O-beta-D-glucopyranoside [periplasm]
   Genes: MGNJPJKJ_01592 or MGNJPJKJ_02986 or MGNJPJKJ_02442 or MGNJPJKJ_03763

257. pyridoxal transport via diffusion (extracellular)
   pyridoxal [extracellular space] ⇌ pyridoxal [periplasm]
   Genes: MGNJPJKJ_01592 or MGNJPJKJ_02986 or MGNJPJKJ_02442 or MGNJPJKJ_03763

258. pyridoxine transport via diffusion (extracellular)
   pyridoxine [extracellular space] ⇌ pyridoxine [periplasm]
   Genes: MGNJPJKJ_01592 or MGNJPJKJ_02986 or MGNJPJKJ_02442 or MGNJPJKJ_03763

259. D-xylonate transport via diffusion (extracellular)
   D-xylonate [extracellular space] ⇌ D-xylonate [periplasm]
   Genes: MGNJPJKJ_02442 or MGNJPJKJ_02986 or MGNJPJKJ_01592

260. pyridoxamine transport via diffusion (extracellular)
   pyridoxaminium(1+) [extracellular space] ⇌ pyridoxaminium(1+) [periplasm]
   Genes: MGNJPJKJ_01592 or MGNJPJKJ_02986 or MGNJPJKJ_02442 or MGNJPJKJ_03763

261. Pseudouridine transport via diffusion (extracellular to periplasm)
   pseudouridine [extracellular space] ⇌ pseudouridine [periplasm]
   Genes: MGNJPJKJ_02986 or MGNJPJKJ_02442 or MGNJPJKJ_01592 or MGNJPJKJ_03763

262. chitobiose transport via diffusion (extracellular to periplasm)
   N,N'-diacetylchitobiose [extracellular space] ⇌ N,N'-diacetylchitobiose [periplasm]
   Genes: MGNJPJKJ_01592 or MGNJPJKJ_02986 or MGNJPJKJ_02442 or MGNJPJKJ_03763 or MGNJPJKJ_03378

263. D-carnitine transport via diffusion (extracellular to periplasm)
   (S)-carnitine [extracellular space] ⇌ (S)-carnitine [periplasm]
   Genes: MGNJPJKJ_02442 or MGNJPJKJ_01592 or MGNJPJKJ_03763 or MGNJPJKJ_02986

264. Cellobiose transport via diffusion (extracellular to periplasm)
   cellobiose [extracellular space] ⇌ cellobiose [periplasm]
   Genes: MGNJPJKJ_03763 or MGNJPJKJ_02442 or MGNJPJKJ_02986 or MGNJPJKJ_01592

265. uric acid transport
   7H-purine-2,6,8-triol [extracellular space] ⇌ 7H-purine-2,6,8-triol [periplasm]
   Genes: MGNJPJKJ_01592 or MGNJPJKJ_03763 or MGNJPJKJ_02986 or MGNJPJKJ_02442

266. Fluoride transport via diffusion
   fluoride [periplasm] ⇌ fluoride [extracellular space]
   Genes: MGNJPJKJ_03763 or MGNJPJKJ_02986 or MGNJPJKJ_01592 or MGNJPJKJ_02442

267. L cystine transport via diffusion extracellular to periplasm
   L-cystine [extracellular space] ⇌ L-cystine [periplasm]
   Genes: MGNJPJKJ_02986 or MGNJPJKJ_03763 or MGNJPJKJ_02442 or MGNJPJKJ_01592

268. Quinate transport via diffusion (extracellular to periplasm)
   (-)-quinic acid [extracellular space] ⇌ (-)-quinic acid [periplasm]
   Genes: MGNJPJKJ_01592 or MGNJPJKJ_02442 or MGNJPJKJ_03763 or MGNJPJKJ_02986

Subsystem: Transport, Outer Membrane Porin